515619.6 (emmamglass/PATHGENN): Propanoate metabolism
Organism: Agathobacter rectalis ATCC 33656
7 reactions and 7 genes.
The model file names no subsystems; reactions are grouped by the subsystem or pathway that their identifiers have in BiGG, VMH, KEGG or MetaCyc, so a group may be only a fragment of its pathway.
The model names genes by KEGG entries, such as ere:EUBREC_1091. These are probably homologs, not this organism's own genes.

1. Propane-1,2-diol:NAD+ oxidoreductase (rxn01615_c), EC 1.1.1.77
   1,2-Propanediol + NAD <-> L-Lactaldehyde + NADH + H+  (cytosol)
   Genes: ere:EUBREC_1091

2. 2-Hydroxybutyrate:NAD+ oxidoreductase (rxn00741_c), EC 1.1.1.27
   2-Hydroxybutyrate + NAD <-> NADH + H+ + 2-Oxobutyrate  (cytosol)
   Genes: ere:EUBREC_2331

3. 2-Oxobutanoate formate lyase (rxn35425_c), EC 2.3.1.-, 2.3.1.54
   CoA + 2-Oxobutyrate <-> Formate + Propionyl-CoA  (cytosol)
   Genes: ere:EUBREC_0469

4. PTAALT-RXN (rxn28107_c), EC 2.3.1.-, 2.3.1.222, 2.3.1.8
   Phosphate + Propionyl-CoA <-> Propionyl phosphate + CoA  (cytosol)
   Genes: ere:EUBREC_1443

5. ATP:propanoate phosphotransferase (rxn28091_c), EC 2.7.2.1, 2.7.2.15
   Propionate + ATP <-> ADP + Propionyl phosphate  (cytosol)
   Genes: ere:EUBREC_1494

6. Malonyl-Coa:Pyruvate Carboxytransferase (rxn00258_c), EC 2.1.3.1
   Pyruvate + Malonyl-CoA <-> Acetyl-CoA + Oxaloacetate  (cytosol)
   Genes: ars:ADJ73_02380

7. Glycerone-Phosphate Phosphate-Lyase (Methylglyoxal-Forming) (rxn00748_c), EC 4.2.3.3
   Glycerone-phosphate -> Phosphate + 2-Oxopropanal  (cytosol)
   Genes: ere:EUBREC_1738